stearate biosynthesis I (animals and fungi) in Neurospora crassa OR74A
Subsystem of iJDZ836_nc12v7 (ModelSEED/ModelSEEDDatabase), a genome-scale metabolic model of Neurospora crassa OR74A. It holds 5 reactions and 3 genes.

reaction | equation | compartment | EC | gene rule | PMID
RXN-9623-L2R: RXN-9623 | palmitate + ATP + CoA -> palmitoyl-CoA + diphosphate + AMP | cytosol | 6.2.1.3 | NCU04380 or NCU01654 or NCU06063 | -
RXN-9543-L2R: RXN-9543 | palmitoyl-CoA + malonyl-CoA + H+ -> 3-oxo-stearoyl-CoA + CO2 + CoA | cytosol | 2.3.1.- | - | -
RXN-9544-R2L: RXN-9544 | 3-oxo-stearoyl-CoA + NADPH + H+ -> 3-hydroxy-stearoyl-CoA + NADP+ | cytosol | 1.1.1.- | - | -
RXN-9545-L2R: RXN-9545 | 3-hydroxy-stearoyl-CoA -> trans-2,3-stearoyl-CoA + H2O | cytosol | 4.2.1.59 | - | -
RXN-9546-R2L: RXN-9546 | trans-2,3-stearoyl-CoA + NADPH + H+ -> stearoyl-CoA + NADP+ | cytosol | 1.3.1.- | - | -